Cardiolipin Biosynthesis CL(15:0/15:1(9Z)/20:0/22:0) (SMP0010866, PW011724)

Organism: Saccharomyces cerevisiae
Category: Metabolic

Description
The biosynthesis of cardiolipin (CL) begins in the endoplasmic reticulum. Glycerone phosphate interacts with an NADPH resulting in the release of NADP and glycerol 3-phosphate. Glycerol 3-phosphate reacts with glycerol-3-phosphate O-acyltransferase resulting in the release of 1-acyl-sn-glycerol 3-phosphate (lysophosphatidic acid or LysoPA). The resulting compound reacts with an acyl-CoA via lysophosphatidate acyltransferase, resulting in the release of a phosphatidic acid (PA or 1,2-diacyl-sn-glycerol 3-phosphate). Phosphatidic acid is transported to the mitochondrial outer membrane. Once in, it gets transported into the mitochondrial inner membrane. The phosphatidic acid reacts with cytidine triphosphate through a phosphatidate cytidyltransferase resulting in the release of a CDP-diacylglycerol (CDP-DG). The resulting compound reacts with a glycerol 3-phosphate through a CDP-diacylglycerol-glycerol-3-phosphate 3-phosphatidyltransferase resulting in the release of cytidine monophosphate and phosphatidylglycerophosphate (PGP). PGP reacts with phosphatidylglycerophosphatase GEP4 resulting in the release of phosphatidylglycerol (PG). PG reacts with a CDP-DG through a cardiolipin synthase resulting in the release of CL and cytidine monophosphate. Cardiolipin remodelling begins with the removal of an acyl chain to form 1-monolysocardiolipin (1-MLCL) via the lipase Cld1p. This is followed by the enzyme Taz1p transferring an acyl chain from a phospholipid (e.g. phosphatidylcholine) to reform cardiolipin.

Proteins
Glycerol-3-phosphate O-acyltransferase 2 (GPT2, P36148); Glycerol-3-phosphate O-acyltransferase 1 (SCT1, P32784); acyl-CoA:lyso-phospholipid acyltransferase (ALE1, Q08548); Probable 1-acyl-sn-glycerol-3-phosphate acyltransferase (SLC1, P33333); Lipase 4 (TGL4, P36165); Lysophosphatidic acid:oleoyl-CoA acyltransferase 1 (LOA1, Q06508); Lipase 5 (TGL5, Q12043); CDP-diacylglycerol--glycerol-3-phosphate 3-phosphatidyltransferase (PGS1, P25578); Phosphatidate cytidylyltransferase, mitochondrial (TAM41, P53230); Phosphatidylglycerophosphatase GEP4, mitochondrial (GEP4, P38812); Protein UPS1, mitochondrial (UPS1, Q05776); Mitochondrial distribution and morphology protein 34 (MDM34, P53083); Phosphatidate cytidylyltransferase (CDS1, P38221); Mitochondrial distribution and morphology protein 35 (MDM35, O60200); Maintenance of mitochondrial morphology protein 1 (MMM1, P41800); Mitochondrial distribution and morphology protein 10 (MDM10, P18409); Mitochondrial distribution and morphology protein 12 (MDM12, Q92328); Cardiolipin synthase (CMP-forming) (CRD1, Q07560); lipase Cldp1 (CENPK1137D_3078, N1P9W4); transacylase Taz1p (CENPK1137D_1833, N1NWI7)

Metabolites
(2E)-Hexadecenoyl-CoA; 1-MLCL(0:0/16:0/16:0/16:0); 1-palmitoylglycerol 3-phosphate; 2-MLCL(16:0/16:0/16:0/0:0); CDP-DG(15:0/15:1(9Z)); CDP-DG(20:0/22:0); CL(15:0/15:1(9Z)/20:0/22:0); Coenzyme A; Cytidine monophosphate; Cytidine triphosphate; Glycerol 3-phosphate; Glycerone phosphate; Hydrogen Ion; NADP; NADPH; PA(15:0/15:1(9Z)); PG(15:0/15:1(9Z)); PGP(15:0/15:1(9Z)); Palmityl-CoA; Phosphate; Pyrophosphate; Water

Steps
1. Hydrogen Ion + Glycerone phosphate + NADPH => NADP + Glycerol 3-phosphate
2. (2E)-Hexadecenoyl-CoA + Glycerol 3-phosphate => Coenzyme A + 1-palmitoylglycerol 3-phosphate; catalysed by Glycerol-3-phosphate O-acyltransferase (GPT2, SCT1)
3. Palmityl-CoA + 1-palmitoylglycerol 3-phosphate => Coenzyme A + PA(15:0/15:1(9Z)); catalysed by oleoyl-CoA: lysophosphatidate acyltransferase (LOA1, ALE1, TGL4, SLC1, TGL5)
4. Transport: PA(15:0/15:1(9Z)) [Mitochondrial Outer Membrane] => PA(15:0/15:1(9Z)) [Inner Membrane]; transporter: Ups1/Mdm35p heterodimer (UPS1, MDM35)
5. Transport: PA(15:0/15:1(9Z)) [Endoplasmic Reticulum] => PA(15:0/15:1(9Z)) [Mitochondrial Outer Membrane]; transporter: ERMES COMPLEX (MMM1, MDM12, MDM10, MDM34)
6. PA(15:0/15:1(9Z)) + Cytidine triphosphate + Hydrogen Ion => CDP-DG(15:0/15:1(9Z)) + Pyrophosphate; catalysed by Phosphatidate cytidylyltransferase (CDS1, TAM41); EC 2.7.7.41
7. CDP-DG(15:0/15:1(9Z)) + Glycerol 3-phosphate => PGP(15:0/15:1(9Z)) + Cytidine monophosphate + Hydrogen Ion; catalysed by CDP-diacylglycerol--glycerol-3-phosphate 3-phosphatidyltransferase (PGS1); EC 2.7.8.5
8. PGP(15:0/15:1(9Z)) + Water => PG(15:0/15:1(9Z)) + Phosphate; catalysed by Phosphatidylglycerophosphatase GEP4, mitochondrial (GEP4); EC 3.1.3.27
9. PG(15:0/15:1(9Z)) + CDP-DG(20:0/22:0) => Cytidine monophosphate + Hydrogen Ion + CL(15:0/15:1(9Z)/20:0/22:0); catalysed by Cardiolipin synthase (CMP-forming) (CRD1); EC 2.7.8.41
10. CL(15:0/15:1(9Z)/20:0/22:0) => CL(15:0/15:1(9Z)/20:0/22:0) (the change is not specified)
11. CL(15:0/15:1(9Z)/20:0/22:0) => 1-MLCL(0:0/16:0/16:0/16:0); catalysed by lipase Cldp1 (CENPK1137D_3078)
12. 1-MLCL(0:0/16:0/16:0/16:0) => 2-MLCL(16:0/16:0/16:0/0:0)
13. 2-MLCL(16:0/16:0/16:0/0:0) => 2-MLCL(16:0/16:0/16:0/0:0) (the change is not specified)
14. 2-MLCL(16:0/16:0/16:0/0:0) => CL(15:0/15:1(9Z)/20:0/22:0); catalysed by transacylase Taz1p (CENPK1137D_1833)